Path2Models BMID000000140856: Taurine and hypotaurine metabolism
Organism: Shewanella baltica (strain OS195)
7 reactions and 16 genes.
The model assigns no subsystems; reactions are grouped by the KEGG pathway of their KEGG reaction, so a group may be only a fragment of its pathway. Arrows are two-way because the pipeline did not curate directions.

reaction | equation | compartment | EC | gene rule | PMID
L-Alanine:NAD+ oxidoreductase (deaminating) | H2O + L-alanine zwitterion + NAD(+) <=> H(+) + NADH(2-) + NH4(+) + pyruvate | intracellular | 1.4.1.1 | Sbal195_2325 or Sbal195_2186 or Sbal195_4124 or MetaCyc_GH6B_2391_MONOMER | -
L-glutamate:NAD+ oxidoreductase (deaminating) | H2O + NAD(+) + L-glutamate <=> H(+) + NADH(2-) + NH4(+) + 2-oxoglutarate | intracellular | 1.4.1.2, 1.4.1.3, 1.4.1.4 | Sbal195_2553 or Sbal195_1254 or Sbal195_1255 or Sbal195_2399 or MetaCyc_GH6B_2621_MONOMER | -
acetyl-CoA:phosphate acetyltransferase | CoA + acetyl phosphate(2-) <=> acetyl-CoA(4-) + phosphate | intracellular | 2.3.1.8 | Sbal195_2773 or MetaCyc_GH6B_2860_MONOMER | -
3-Sulfo-L-alanine carboxy-lyase (taurine-forming) | H(+) + L-cysteate(1-) <=> CO(2) + taurine | intracellular | 4.1.1.-, 4.1.1.15, 4.1.1.29 | Sbal195_1603 | -
3-Sulfino-L-alanine carboxy-lyase | H(+) + 3-sulfino-L-alanine <=> CO(2) + hypotaurine zwitterion | intracellular | 4.1.1.15, 4.1.1.29 | Sbal195_1603 | -
(5-L-glutamyl)-peptide:taurine 5-glutamyltransferase | taurine + (5-L-Glutamyl)-peptide <=> a peptide + 5-Glutamyl-taurine | intracellular | 2.3.2.2 | Sbal195_2733 or Sbal195_3814 | -
ATP:acetate phosphotransferase | acetyl phosphate(2-) + ADP <=> acetate + ATP | intracellular | 2.7.2.1, 2.7.2.15 | Sbal195_2772 or MetaCyc_GH6B_2859_MONOMER | -

Genes: Sbal195_2325, Sbal195_2186, Sbal195_4124, MetaCyc_GH6B_2391_MONOMER, Sbal195_2553, Sbal195_1254, Sbal195_1255, Sbal195_2399, MetaCyc_GH6B_2621_MONOMER, Sbal195_2773, MetaCyc_GH6B_2860_MONOMER, Sbal195_1603, Sbal195_2733, Sbal195_3814, Sbal195_2772, MetaCyc_GH6B_2859_MONOMER